Nitrogen metabolism in Pseudomonas putida KT2440
Subsystem of SI3_iJN1411final_flux_w_rhamnolipid_biosynthesis (liaochen1988/Source_code_for_Pseudomonas_Metabolomics_Paper), a genome-scale metabolic model of Pseudomonas putida KT2440. It holds 9 reactions and 8 genes.
The model file names no subsystems; reactions are grouped by the subsystem or pathway that their identifiers have in BiGG, VMH, KEGG or MetaCyc, so a group may be only a fragment of its pathway.

1. agmatine deaminase (AGMDA), EC 3.5.3.12
   Agmatine + H2O → N Carbamoylputrescine + H + Ammonium  (cytosol)
   Genes: PP_0266

2. N carbamoylputrescine amidohydrolase (CBPAH), EC 3.5.1.53
   N Carbamoylputrescine + 2 H2O + 2 H → Bicarbonate + Ammonium + Putrescine  (cytosol)
   Genes: PP_5340

3. allantoinase (ALLTN), EC 3.5.2.5
   Allantoin + H2O → Allantoate + H  (cytosol)
   Genes: PP_4286

4. Carbamate kinase (CBMKr), EC 2.7.2.2
   ATP + CO2 + Ammonium ⇌ ADP + Carbamoyl phosphate + 2 H  (cytosol)
   Genes: PP_0999

5. carboxylic acid dissociation (H2CO3D), EC 4.2.1.1
   CO2 + H2O ⇌ carbonic acid  (cytosol)
   Genes: PP_0100

6. nitric oxide dioxygenase (NODOx), EC 1.14.12.17
   Nicotinamide adenine dinucleotide reduced + 2 Nitric oxide NO + 2 O2 → H + NAD+ + 2 Nitrate  (cytosol)
   Genes: PP_0808

7. nitrate reductase NADH (NTRARx), EC 1.7.1.1
   H + Nicotinamide adenine dinucleotide reduced + Nitrate → H2O + NAD+ + Nitrite  (cytosol)
   Genes: PP_1703

8. nitric oxide dioxygenase (NODOy), EC 1.14.12.17
   Nicotinamide adenine dinucleotide phosphate reduced + 2 Nitric oxide NO + 2 O2 → H + NADP+ + 2 Nitrate  (cytosol)
   Genes: PP_0808

9. Ureidoglycolate hydrolase (UGLYCH), EC 3.5.3.19
   H2O + 2 H + Ureidoglycolate → CO2 + Glyoxylate + 2 Ammonium  (cytosol)
   Genes: PP_4288